MCF7_ecModel_deletions_AcCoA (SysBioChalmers/EnzymeConstrained_humanModels): Glycosphingolipid biosynthesis-ganglio series
Organism: Homo sapiens
21 reactions and 14 genes.

- LacCer pool [cytosol] + UDP-N-acetyl-D-galactosamine [cytosol] + 3.04181e-08 prot_Q00973 [extracellular] => GA2 [cytosol] + UDP [cytosol]. (No1), encoded by B4GALNT1.
- GA2 [cytosol] + UDP-galactose [cytosol] + 5.46162e-08 prot_O96024 [extracellular] => GA1 [cytosol] + UDP [cytosol]. (No1), encoded by B3GALT4.
- CMP-N-acetylneuraminate + GA1 => pmet_HMR_0817 in the cytosol. (arm), encoded by ST3GAL1 or ST3GAL4 or ST3GAL2.
- GA1 + H2O => pmet_HMR_0819 in the cytosol. (arm), encoded by GLB1L or GLB1.
- CMP-N-acetylneuraminate [cytosol] + GA1 [cytosol] + 0.459289 prot_Q9UNP4 [extracellular] => CMP [cytosol] + GM1 [cytosol]. (No1), encoded by ST3GAL5.
- GM1 + H2O => pmet_HMR_0830 in the cytosol. (arm), encoded by GLB1L or GLB1.
- CMP-N-acetylneuraminate + GM1 => pmet_HMR_0837 in the cytosol. (arm), encoded by ST3GAL1 or ST3GAL4 or ST3GAL2.
- CMP-N-acetylneuraminate + GA2 => pmet_HMR_0849 in the cytosol. (arm), encoded by ST6GALNAC2 or ST3GAL5.
- CMP-N-acetylneuraminate + GM1b => pmet_HMR_0823 in the cytosol. (arm), encoded by ST6GALNAC4 or ST6GALNAC6.
- CMP-N-acetylneuraminate [cytosol] + LacCer pool [cytosol] + 0.459289 prot_Q9UNP4 [extracellular] => CMP [cytosol] + GM3 [cytosol]. (No1), encoded by ST3GAL5.
- GM3 + H2O => pmet_HMR_0825 in the cytosol. (arm), encoded by NEU3 or NEU1.
- GM3 [cytosol] + UDP-N-acetyl-D-galactosamine [cytosol] + 3.04181e-08 prot_Q00973 [extracellular] => GM2 [cytosol] + UDP [cytosol]. (No1), encoded by B4GALNT1.
- GM2 [cytosol] + UDP-galactose [cytosol] + 5.46162e-08 prot_O96024 [extracellular] => GM1 [cytosol] + UDP [cytosol]. (No1), encoded by B3GALT4.
- GM2 + H2O => pmet_HMR_0850 in the cytosol. (arm), encoded by NEU3 or NEU1.
- CMP-N-acetylneuraminate [cytosol] + GM3 [cytosol] + 0.0160333 prot_Q92185 [extracellular] => CMP [cytosol] + GD3 [cytosol]. (No1), encoded by ST8SIA1.
- GD3 [cytosol] + UDP-N-acetyl-D-galactosamine [cytosol] + 3.04181e-08 prot_Q00973 [extracellular] => GD2 [cytosol] + UDP [cytosol]. (No1), encoded by B4GALNT1.
- GD2 [cytosol] + UDP-galactose [cytosol] + 5.46162e-08 prot_O96024 [extracellular] => GD1b [cytosol] + UDP [cytosol]. (No1), encoded by B3GALT4.
- CMP-N-acetylneuraminate + GD1b => pmet_HMR_0844 in the cytosol. (arm), encoded by ST3GAL1 or ST3GAL4 or ST3GAL2.
- GD1a + H2O => pmet_HMR_0838 in the cytosol. (arm), encoded by NEU3 or NEU1.
- GT1b + H2O => pmet_HMR_0845 in the cytosol. (arm), encoded by NEU3 or NEU1.
- GQ1b + H2O => pmet_HMR_0847 in the cytosol. (arm), encoded by NEU3 or NEU1.

Genes: B4GALNT1, B3GALT4, ST3GAL1, ST3GAL4, ST3GAL2, GLB1L, GLB1, ST3GAL5, ST6GALNAC4, ST6GALNAC6, NEU3, NEU1, ST8SIA1, ST6GALNAC2